Starch and sucrose metabolism in Pseudothermotoga thermarum DSM 5069
Subsystem of KBase model GCF_000217815.1, a genome-scale metabolic model of Pseudothermotoga thermarum DSM 5069. It holds 7 reactions and 9 genes.
The model file names no subsystems; reactions are grouped by the subsystem or pathway that their identifiers have in BiGG, VMH, KEGG or MetaCyc, so a group may be only a fragment of its pathway.

1. maltose glucohydrolase (rxn00022_c0), EC 3.2.1.20
   H2O + Maltose → 2 D-Glucose  (cytosol)
   Genes: THETH_RS00735 and THETH_RS08845 and THETH_RS07300
   KEGG R06084

2. alpha,alpha-Trehalose:orthophosphate beta-D-glucosyltransferase (rxn01966_c0), EC 2.4.1.64
   Phosphate + TRHL ⇌ D-Glucose + beta-D-Glucose 1-phosphate  (cytosol)
   Genes: THETH_RS07845
   KEGG R06053

3. Maltose:phosphate 1-beta-D-glucosyltransferase (rxn01132_c0), EC 2.4.1.8
   Phosphate + Maltose ⇌ D-Glucose + beta-D-Glucose 1-phosphate  (cytosol)
   Genes: THETH_RS07845
   KEGG R06040

4. beta-D-Glucose 1-phosphate 1,6-phosphomutase (rxn01967_c0), EC 5.4.2.6
   beta-D-Glucose 1-phosphate ⇌ beta-D-Glucose 6-phosphate  (cytosol)
   Genes: THETH_RS07840
   KEGG R02728

5. ATP:alpha-D-glucose-1-phosphate adenylyltransferase (rxn00695_c0), EC 2.7.7.27
   ATP + Glucose-1-phosphate ⇌ PPi + ADPglucose  (cytosol)
   Genes: THETH_RS06520 and THETH_RS06515
   KEGG R00948

6. cellobiose glucohydrolase (rxn00020_c0), EC 3.2.1.21
   H2O + CELB → 2 beta-D-Glucose  (cytosol)
   Genes: THETH_RS05120 and THETH_RS08575
   KEGG R06092

7. cellobiose glucohydrolase (rxn00222_c0), EC 3.2.1.21, 3.2.1.74
   H2O + CELB → 2 D-Glucose  (cytosol)
   Genes: THETH_RS05120 and THETH_RS08575
   KEGG R06104